KBase model GCF_000344805.1: Glyoxylate and dicarboxylate metabolism
Organism: Bradyrhizobium oligotrophicum S58
19 reactions and 29 genes.
The model file names no subsystems; reactions are grouped by the subsystem or pathway that their identifiers have in BiGG, VMH, KEGG or MetaCyc, so a group may be only a fragment of its pathway.

1. (R)-Glycerate:NAD+ oxidoreductase, EC 1.1.1.60
   NAD + Glycerate <-> NADH + H+ + Tartronate semialdehyde  (cytosol)
   Genes: S58_RS14430 and S58_RS17960

2. hydroxypyruvate aldose-ketose-isomerase, EC 5.3.1.22
   Hydroxypyruvate <-> Tartronate semialdehyde  (cytosol)
   Genes: hyi and otnI

3. (R)-Glycerate:NADP+ oxidoreductase, EC 1.1.1.60
   NADP + Glycerate <-> NADPH + H+ + Tartronate semialdehyde  (cytosol)
   Genes: S58_RS14430 and S58_RS17960

4. isocitrate glyoxylate-lyase (succinate-forming), EC 4.1.3.1
   Isocitrate <-> Succinate + Glyoxalate  (cytosol)
   Genes: S58_RS18570

5. Glycolate:NADP+ oxidoreductase, EC 1.1.1.26, 1.1.1.79
   NADP + Glycolate <-> NADPH + Glyoxalate + H+  (cytosol)
   Genes: S58_RS00365

6. Glycolate:NAD+ oxidoreductase, EC 1.1.1.26, 1.1.1.29, 1.1.99.14
   NAD + Glycolate <-> NADH + Glyoxalate + H+  (cytosol)
   Genes: S58_RS00365

7. aldehyde dehydrogenase (glyoxylate, NAD)
   H2O + NAD + Glyoxalate <-> NADH + 2 H+ + Oxalate  (cytosol)
   Genes: S58_RS22445 and S58_RS19580 and S58_RS32025 and S58_RS20320 and S58_RS25135 and adh and S58_RS29635

8. glyoxylate carboxy-lyase (dimerizing; tartronate-semialdehyde-forming), EC 4.1.1.47
   2 Glyoxalate + H+ -> CO2 + Tartronate semialdehyde  (cytosol)
   Genes: gcl

9. 4-hydroxy-2-oxoglutarate glyoxylate-lyase (pyruvate-forming), EC 4.1.3.16, 4.1.3.42
   4-Hydroxy-2-oxoglutarate <-> Pyruvate + Glyoxalate  (cytosol)
   Genes: eda

10. (R)-3-Hydroxybutanoyl-CoA:NADP+ oxidoreductase, EC 1.1.1.36
   NADP + (R)-3-Hydroxybutanoyl-CoA <-> NADPH + H+ + Acetoacetyl-CoA  (cytosol)
   Genes: phbB

11. hydrogen-peroxide:hydrogen-peroxide oxidoreductase, EC 1.11.1.21, 1.11.1.6
   2 H2O2 -> 2 H2O + O2  (cytosol)
   Genes: katG and S58_RS07290

12. tartrate dehydrogenase, EC 1.1.1.93
   NAD + Tartrate <-> NADH + H+ + Oxaloglycolate  (cytosol)
   Genes: S58_RS12685 and S58_RS24885

13. meso-Tartaric acid:NAD+ oxidoreductase, EC 1.1.1.93
   NAD + meso-Tartrate <-> NADH + H+ + Oxaloglycolate  (cytosol)
   Genes: S58_RS12685 and S58_RS24885

14. 10-Formyltetrahydrofolate amidohydrolase, EC 3.5.1.10
   H2O + 10-Formyltetrahydrofolate -> Formate + H+ + Tetrahydrofolate  (cytosol)
   Genes: purU

15. Formate:NAD+ oxidoreductase, EC 1.17.1.9, 1.2.1.2
   NAD + Formate -> NADH + CO2  (cytosol)
   Genes: S58_RS19460 or S58_RS11820 or fdhD

16. L-Glutamate:ferredoxin oxidoreductase (transaminating), EC 1.4.7.1
   2 L-Glutamate + 2 Oxidizedferredoxin <-> 2-Oxoglutarate + L-Glutamine + 2 H+ + 2 Reducedferredoxin  (cytosol)
   Genes: S58_RS34050

17. 2-Phosphoglycolate phosphohydrolase, EC 3.1.3.18
   H2O + 2-Phosphoglycolate -> Phosphate + Glycolate  (cytosol)
   Genes: S58_RS00135 and S58_RS14495

18. Glycolate:oxygen 2-oxidoreductase, EC 1.1.3.15
   O2 + Glycolate -> H2O2 + Glyoxalate  (cytosol)
   Genes: S58_RS17225 or S58_RS30950

19. glycolaldehyde:NAD+ oxidoreductase, EC 1.2.1.21
   H2O + NAD + Glycolaldehyde -> NADH + 2 H+ + Glycolate  (cytosol)